Model Exported from COBRA Toolbox (hzauzqy/Exogenous-Nutrients): Porphyrin and chlorophyll metabolism
Organism: Pseudomonas aeruginosa PAO1
20 reactions and 27 genes.
The model file names no subsystems; reactions are grouped by the subsystem or pathway that their identifiers have in BiGG, VMH, KEGG or MetaCyc, so a group may be only a fragment of its pathway.

1. precorrin-6Y:NADP+ oxidoreductase (rxn03492), EC 1.3.1.54
   NADP + Precorrin 6B <-> NADPH + H+ + Precorrin 6A  (cytosol)
   Genes: PA2909

2. (S)-4-Amino-5-oxopentanoate 4,5-aminomutase (rxn01629), EC 5.4.3.8
   5-Aminolevulinate <-> L-Glutamate1-semialdehyde  (cytosol)
   Genes: PA4088 or PA5523 or hemL [PA3977]

3. L-glutamate-semialdehyde: NADP+ (rxn06591), EC 1.2.1.70
   NADPH + H+ + L-Glutamyl-tRNA-Glu <-> NADP + L-Glutamate1-semialdehyde + tRNA-Glu  (cytosol)
   Genes: hemA [PA4666]

4. L-Glutamate:tRNA(Glu) ligase (AMP-forming) (rxn06937), EC 6.1.1.17, 6.1.1.24
   ATP + L-Glutamate + H+ + tRNA-Glu -> PPi + AMP + L-Glutamyl-tRNA-Glu  (cytosol)
   Genes: gltX [PA3134]

5. adenosylcobyric acid synthase (glutamine-hydrolysing) (rxn03540), EC 6.3.5.10
   4 H2O + 4 ATP + 4 L-Glutamine + Adenosyl cobyrinate diamide <-> 4 ADP + 4 Phosphate + 4 L-Glutamate + 4 H+ + Adenosylcobyric acid  (cytosol)
   Genes: cobQ [PA1277]

6. adenosylcobinamide amidohydrolase (rxn03541), EC 3.5.1.90
   1-Aminopropan-2-ol + Adenosylcobyric acid <-> H2O + Adenosyl cobinamide  (cytosol)
   Genes: cobC [PA1276] or cobD [PA1275]

7. Heme O synthase (rxn08707), EC 2.5.1.-
   H2O + Heme + Farnesyldiphosphate <-> PPi + hemeO  (cytosol)
   Genes: cyoE [PA1321]

8. S-Adenosyl-L-methionine:1-precorrin-6Y C5,15-methyltransferase (rxn03491), EC 2.1.1.132
   2 S-Adenosyl-L-methionine + Precorrin 6B <-> CO2 + 2 S-Adenosyl-homocysteine + 2 H+ + Precorrin 8  (cytosol)
   Genes: cobL [PA2907]

9. S-Adenosyl-L-methionine:uroporphyrin-III C-methyltransferase (rxn02287), EC 2.1.1.107
   2 S-Adenosyl-L-methionine + UroporphyrinogenIII <-> 2 S-Adenosyl-homocysteine + 2 H+ + Precorrin 2  (cytosol)
   Genes: PA0510 or cobA [PA1778] or PA5258 or cysG [PA2611]

10. S-Adenosyl-L-methionine:precorrin-3B C17-methyltransferase (rxn03513), EC 2.1.1.131
   S-Adenosyl-L-methionine + Precorrin 3B <-> S-Adenosyl-homocysteine + 2 H+ + Precorrin 4  (cytosol)
   Genes: cobJ [PA2903]

11. S-Adenosyl-L-methionine:precorrin-4 C20-methyltransferase (rxn02775), EC 2.1.1.130
   S-Adenosyl-L-methionine + H+ + Precorrin 2 <-> S-Adenosyl-homocysteine + Precorrin 3A  (cytosol)
   Genes: cobI [PA2904]

12. S-adenosyl-L-methionine:precorrin-4 C11 methyltransferase (rxn03514), EC 2.1.1.133
   S-Adenosyl-L-methionine + Precorrin 4 <-> S-Adenosyl-homocysteine + H+ + Precorrin 5  (cytosol)
   Genes: cobM [PA2948]

13. precorrin-3A,NADH:oxygen oxidoreductase (20-hydroxylating) (rxn03532), EC 1.14.13.83
   NADH + O2 + H+ + Precorrin 3A <-> H2O + NAD + Precorrin 3B  (cytosol)
   Genes: cysI [PA1838] or PA2906 or PA4130

14. S-Adenosyl-L-methionine:uroporphyrin-III C-methyltransferase (rxn02774), EC 1.3.1.76, 2.1.1.107
   NAD + Precorrin 2 <-> NADH + H+ + Sirohydrochlorin  (cytosol)
   Genes: cysG [PA2611]

15. Precorrin 8X 11,12-methylmutase (rxn03512), EC 5.4.1.2
   H+ + Precorrin 8 <-> Hydrogenobyrinate  (cytosol)
   Genes: cobH [PA2905]

16. 5-Aminolevulinate hydro-lyase(adding 5-aminolevulinate and (rxn00029), EC 4.2.1.24
   2 5-Aminolevulinate -> 2 H2O + H+ + Porphobilinogen  (cytosol)
   Genes: hemB [PA5243]

17. Porphobilinogen ammonia-lyase (polymerizing) (rxn00060), EC 2.5.1.61, 4.3.1.8
   H2O + 4 Porphobilinogen -> 4 NH3 + Hydroxymethylbilane  (cytosol)
   Genes: hemC [PA5260]

18. Hydroxymethylbilane hydro-lyase(cyclizing) (rxn02264), EC 4.2.1.75
   Hydroxymethylbilane <-> H2O + UroporphyrinogenIII  (cytosol)
   Genes: hemD [PA5259]

19. Uroporphyrinogen-III carboxy-lyase (rxn02288), EC 4.1.1.37
   4 H+ + UroporphyrinogenIII <-> 4 CO2 + CoproporphyrinogenIII  (cytosol)
   Genes: hemE [PA5034]

20. Coproporphyrinogen:oxygen oxidoreductase(decarboxylating) (rxn02303), EC 1.3.3.3
   O2 + 2 H+ + CoproporphyrinogenIII -> 2 H2O + 2 CO2 + ProtoporphyrinogenIX  (cytosol)
   Genes: hemF [PA0024]